A KEGG organism pathway
Organism: Pseudomonas sp. SGAir0191
Projected from a reference pathway through KEGG orthologs, so not all of it need apply to this organism.
Only part of this genome's gene assignments is listed here.

[Reactions]
- L-Asparaginyl-tRNA(Asn) => L-Aspartyl-tRNA(Asn). L-Asparaginyl-tRNA(Asn) + L-Glutamate + Orthophosphate + ADP <=> L-Aspartyl-tRNA(Asn) + L-Glutamine + ATP + H2O (R04212, EC 6.3.5.6). Catalysed by aspartyl-tRNA(Asn)/glutamyl-tRNA(Gln) amidotransferase subunit B: gatB (CWR53_18045).
- Glutaminyl-tRNA => L-Glutamyl-tRNA(Gln). Glutaminyl-tRNA + L-Glutamate + Orthophosphate + ADP <=> L-Glutamyl-tRNA(Gln) + L-Glutamine + ATP + H2O (R03905, EC 6.3.5.7). Catalysed by aspartyl-tRNA(Asn)/glutamyl-tRNA(Gln) amidotransferase subunit B: gatB.

The pathway described above: Aminoacyl-tRNA biosynthesis - Pseudomonas sp. SGAir0191
KEGG pathway pssg00970
Class: Genetic Information Processing > Translation
